A KEGG organism pathway
Organism: Chryseobacterium sp. Y16C (Prokaryotes > Bacteria > Bacteroidota > Chryseobacterium)
Projected from a reference pathway through KEGG orthologs, so not all of it need apply to this organism.
Only part of this genome's gene assignments is listed here.

## Reactions
  Pyruvate + Thiamin diphosphate => 2-(alpha-Hydroxyethyl)thiamine diphosphate. Pyruvate + Thiamin diphosphate <=> 2-(alpha-Hydroxyethyl)thiamine diphosphate + CO2 (R00014, EC 1.2.4.1). Catalysed by pyruvate dehydrogenase E1 component subunit alpha: pdhA (MKS83_02420); pyruvate dehydrogenase E1 component subunit beta: MKS83_09275.
  2-(alpha-Hydroxyethyl)thiamine diphosphate + Enzyme N6-(lipoyl)lysine <=> [Dihydrolipoyllysine-residue acetyltransferase] S-acetyldihydrolipoyllysine + Thiamin diphosphate (R03270, EC 1.2.4.1). Catalysed by pyruvate dehydrogenase E1 component subunit alpha: pdhA; pyruvate dehydrogenase E1 component subunit beta: MKS83_09275.
  Enzyme N6-(dihydrolipoyl)lysine <=> Enzyme N6-(lipoyl)lysine. Enzyme N6-(dihydrolipoyl)lysine + NAD+ <=> Enzyme N6-(lipoyl)lysine + NADH + H+ (R07618, EC 1.8.1.4). Catalysed by dihydrolipoyl dehydrogenase: lpdA (MKS83_01255), lpdA (MKS83_03755), lpdA (MKS83_07105).
  Phosphoenolpyruvate => Oxaloacetate. Orthophosphate + Oxaloacetate <=> H2O + Phosphoenolpyruvate + CO2 (R00345, EC 4.1.1.31). Catalysed by phosphoenolpyruvate carboxylase: MKS83_00205.
  Phosphoenolpyruvate => Pyruvate. ATP + Pyruvate <=> ADP + Phosphoenolpyruvate (R00200, EC 2.7.1.40). Catalysed by pyruvate kinase: pyk (MKS83_10690).
  Acetate <=> Acetyl adenylate. ATP + Acetate <=> Diphosphate + Acetyl adenylate (R00316, EC 6.2.1.1). Catalysed by acetyl-CoA synthetase: acs (MKS83_00350).
  Acetyl adenylate <=> Acetyl-CoA. Acetyl adenylate + CoA <=> AMP + Acetyl-CoA (R00236, EC 6.2.1.1). Catalysed by acetyl-CoA synthetase: acs.
  Acetyl-CoA => Acetoacetyl-CoA. 2 Acetyl-CoA <=> CoA + Acetoacetyl-CoA (R00238, EC 2.3.1.9). Catalysed by acetyl-CoA C-acetyltransferase: MKS83_03575.
  Acetyl-CoA => (S)-Malate. (S)-Malate + CoA <=> Acetyl-CoA + H2O + Glyoxylate (R00472, EC 2.3.3.9). Catalysed by malate synthase: aceB (MKS83_09420).
  Acetyl-CoA => Malonyl-CoA. ATP + Acetyl-CoA + HCO3- <=> ADP + Orthophosphate + Malonyl-CoA (R00742, EC 6.4.1.2). Catalysed by acetyl-CoA carboxylase, biotin carboxylase subunit: accC (MKS83_11090); acetyl-CoA carboxylase carboxyl transferase subunit beta: accD (MKS83_13875); acetyl-CoA carboxylase biotin carboxyl carrier protein: accB (MKS83_11085).
  Oxaloacetate <=> Phosphoenolpyruvate. ATP + Oxaloacetate <=> ADP + Phosphoenolpyruvate + CO2 (R00341, EC 4.1.1.49). Catalysed by phosphoenolpyruvate carboxykinase (ATP): pckA (MKS83_06310), pckA (MKS83_12615).
  Phosphoenolpyruvate => Pyruvate. Nucleoside triphosphate + Pyruvate <=> NDP + Phosphoenolpyruvate (R02320, EC 2.7.1.40). Catalysed by pyruvate kinase: pyk.
  (S)-Malate <=> Fumarate. (S)-Malate <=> Fumarate + H2O (R01082, EC 4.2.1.2). Catalysed by fumarate hydratase, class II: fumC (MKS83_16055).
  (S)-Malate <=> Oxaloacetate. (S)-Malate + FAD <=> Oxaloacetate + FADH2 (R01257, EC 1.1.5.4). Catalysed by malate dehydrogenase (quinone): mqo (MKS83_17845).
  Acetaldehyde <=> Acetate. Acetaldehyde + NAD+ + H2O <=> Acetate + NADH + H+ (R00710, EC 1.2.1.3). Catalysed by aldehyde dehydrogenase (NAD+): MKS83_06635.
  Ethanol <=> Acetaldehyde. Ethanol + NAD+ <=> Acetaldehyde + NADH + H+ (R00754, EC 1.1.1.1). Catalysed by alcohol dehydrogenase, propanol-preferring: adhP (MKS83_08075).

This pathway is Pyruvate metabolism - Chryseobacterium sp. Y16C.
KEGG pathway chrt00620
Class: Metabolism > Carbohydrate metabolism
